One carbon pool by folate in Clostridium jeddahitimonense
Subsystem of 1499684.0 (lanl/friendlyNets), a genome-scale metabolic model of Clostridium jeddahitimonense. It holds 10 reactions and 8 genes.
The model file names no subsystems; reactions are grouped by the subsystem or pathway that their identifiers have in BiGG, VMH, KEGG or MetaCyc, so a group may be only a fragment of its pathway.

1. 5-methyltetrahydrofolate:NADP+ oxidoreductase (rxn00910_c0), EC 1.5.1.20
   5-Methyltetrahydrofolate + NADP <=> 5-10-Methylenetetrahydrofolate + NADPH + H+  (cytosol)
   Genes: WP_107000494.1

2. 5,10-methylenetetrahydrofolate:NADP+ oxidoreductase (rxn00907_c0), EC 1.5.1.5
   NADP + 5-10-Methylenetetrahydrofolate <=> 5-10-Methenyltetrahydrofolate + NADPH  (cytosol)
   Genes: WP_270808249.1

3. 5,10-Methenyltetrahydrofolate 5-hydrolase(decyclizing) (rxn01211_c0), EC 3.5.4.9
   H2O + 5-10-Methenyltetrahydrofolate <=> H+ + 10-Formyltetrahydrofolate  (cytosol)
   Genes: WP_270808249.1

4. 5-Formiminotetrahydrofolate ammonia-lyase (cyclizing) (rxn01654_c0), EC 4.3.1.4
   NH3 + 5-10-Methenyltetrahydrofolate => 5-Formiminotetrahydrofolate + 2 H+  (cytosol)
   Genes: WP_118684224.1

5. rxn03005 (rxn03005_c0), EC 2.1.2.2
   N-Formyl-GAR + 2 H+ + Tetrahydrofolate <=> GAR + H2O + 5-10-Methenyltetrahydrofolate  (cytosol)
   Genes: WP_107000366.1

6. S-Aminomethyldihydrolipoylprotein:(6S)-tetrahydrofolate aminomethyltransferase (ammonia-forming) (rxn01652_c0), EC 2.1.2.10
   H2O + 5-10-Methenyltetrahydrofolate <=> H+ + 5-Formyltetrahydrofolate  (cytosol)
   Genes: WP_022358816.1

7. 5-Formyltetrahydrofolate cyclo-ligase (ADP-forming) (rxn01653_c0), EC 6.3.3.2
   5-Formyltetrahydrofolate + ATP => ADP + Phosphate + 5-10-Methenyltetrahydrofolate  (cytosol)
   Genes: WP_270807500.1

8. Formate:tetrahydrofolate ligase (ADP-forming) (rxn00690_c0), EC 6.3.4.3
   ATP + Formate + Tetrahydrofolate => ADP + Phosphate + 10-Formyltetrahydrofolate  (cytosol)
   Genes: WP_270808215.1

9. 5,6,7,8-Tetrahydrofolate:NADP+ oxidoreductase (rxn00686_c0), EC 1.5.1.3
   NADP + Tetrahydrofolate <=> NADPH + H+ + Dihydrofolate  (cytosol)
   Genes: WP_182429165.1

10. Dihydrofolate:NADP+ oxidoreductase (rxn01602_c0), EC 1.5.1.3
   Dihydrofolate + NADP <=> Folate + NADPH + H+  (cytosol)
   Genes: WP_182429165.1